R_gnavus (DriesClose/Validation-PaRMMoSaHN): ARGDEGRAD-PWY2
Organism: an organism or community that the file does not name
4 reactions and 3 genes.

1. ATP:carbamate phosphotransferase (rxn00114_c0), EC 2.7.2.2
   CO2 + NH3 + ATP <=> 2 H+ + ADP + Carbamoylphosphate  (cytosol)
   Genes: BPNJPA_11530 or BPNJPA_13505
   KEGG R00150; MetaNetX MNXR96482

2. ATP:carbamate phosphotransferase (rxn01016_c0), EC 2.7.2.2
   ATP + Carbamate <=> ADP + Carbamoylphosphate  (cytosol)
   Genes: BPNJPA_11530 or BPNJPA_13505
   KEGG R01395; MetaNetX MNXR106966

3. Carbamoyl-phosphate:L-ornithine carbamoyltransferase (rxn01019_c0), EC 2.1.3.3
   Carbamoylphosphate + Ornithine => Phosphate + H+ + Citrulline  (cytosol)
   Genes: BPNJPA_14180
   KEGG R01398; MetaNetX MNXR102137

4. L-Arginine iminohydrolase (rxn00395_c0), EC 3.5.3.6
   H2O + L-Arginine => NH3 + Citrulline  (cytosol)
   KEGG R00552; MetaNetX MNXR95941

Genes: BPNJPA_11530, BPNJPA_13505, BPNJPA_14180